One subsystem of modelPP_Insulin (edkerk/pcSecYeastSpecies), a genome-scale metabolic model of Komagataella phaffii GS115: 6211 reactions and 186 genes (part 4 of 32).
The model file names no subsystems; reactions are grouped by the subsystem or pathway that their identifiers have in BiGG, VMH, KEGG or MetaCyc, so a group may be only a fragment of its pathway.

reaction | equation | compartment | EC | gene rule | PMID
FA260COAabcp_no_2_fwd_complex_formation | PAS_chr2-2_0272_folding [peroxisome] => FA260COAabcp_no_2_fwd_complex [cytoplasm] | several | - | - | -
ODCALOR_no_1_fwd_complex_formation | PAS_chr1-4_0064_folding [endoplasmic reticulum] => ODCALOR_no_1_fwd_complex [cytoplasm] | several | - | - | -
ODCALOR_no_1_rvs_complex_formation | PAS_chr1-4_0064_folding [endoplasmic reticulum] => ODCALOR_no_1_rvs_complex [cytoplasm] | several | - | - | -
P5CDm_no_1_fwd_complex_formation | PAS_chr2-2_0496_folding [mitochondrion] => P5CDm_no_1_fwd_complex [cytoplasm] | several | - | - | -
PROtm_no_1_fwd_complex_formation | PAS_chr3_0434_folding [mitochondrion] => PROtm_no_1_fwd_complex [cytoplasm] | several | - | - | -
PROtm_no_1_rvs_complex_formation | PAS_chr3_0434_folding [mitochondrion] => PROtm_no_1_rvs_complex [cytoplasm] | several | - | - | -
RNA_no_2_fwd_complex_formation | PAS_chr1-4_0359_folding [nucleus] => RNA_no_2_fwd_complex [cytoplasm] | several | - | - | -
RNA_no_4_fwd_complex_formation | PAS_chr2-2_0434_folding [nucleus] => RNA_no_4_fwd_complex [cytoplasm] | several | - | - | -
RNA_no_6_fwd_complex_formation | PAS_chr2-2_0104_folding [nucleus] => RNA_no_6_fwd_complex [cytoplasm] | several | - | - | -
RNA_no_7_fwd_complex_formation | PAS_chr3_0157_folding [nucleus] => RNA_no_7_fwd_complex [cytoplasm] | several | - | - | -
RNA_no_8_fwd_complex_formation | PAS_chr3_0244_folding [nucleus] => RNA_no_8_fwd_complex [cytoplasm] | several | - | - | -
RNA_no_9_fwd_complex_formation | PAS_chr3_0244_folding [nucleus] => RNA_no_9_fwd_complex [cytoplasm] | several | - | - | -
RNA_no_10_fwd_complex_formation | PAS_chr3_0707_folding [nucleus] => RNA_no_10_fwd_complex [cytoplasm] | several | - | - | -
RNA_no_12_fwd_complex_formation | PAS_chr4_0906_folding [nucleus] => RNA_no_12_fwd_complex [cytoplasm] | several | - | - | -
DNA_no_2_fwd_complex_formation | PAS_chr2-1_0395_folding [nucleus] => DNA_no_2_fwd_complex [cytoplasm] | several | - | - | -
DNA_no_3_fwd_complex_formation | PAS_chr2-1_0500_folding [nucleus] => DNA_no_3_fwd_complex [cytoplasm] | several | - | - | -
DNA_no_4_fwd_complex_formation | PAS_chr4_0323_folding [nucleus] => DNA_no_4_fwd_complex [cytoplasm] | several | - | - | -
PItv_no_1_fwd_complex_formation | PAS_chr3_0495_folding [vacuolar membrane] => PItv_no_1_fwd_complex [cytoplasm] | several | - | - | -
PItv_no_1_rvs_complex_formation | PAS_chr3_0495_folding [vacuolar membrane] => PItv_no_1_rvs_complex [cytoplasm] | several | - | - | -
ACACT9p_no_2_fwd_complex_formation | PAS_chr2-1_0776_folding [peroxisome] => ACACT9p_no_2_fwd_complex [cytoplasm] | several | - | - | -
ACOAO9p_no_1_fwd_complex_formation | PAS_chr1-4_0538_folding [peroxisome] => ACOAO9p_no_1_fwd_complex [cytoplasm] | several | - | - | -
FA182COAabcp_no_2_fwd_complex_formation | PAS_chr2-2_0272_folding [peroxisome] => FA182COAabcp_no_2_fwd_complex [cytoplasm] | several | - | - | -
CDPDGPm_PP_no_1_fwd_complex_formation | PAS_chr1-3_0238_folding [mitochondrion] => CDPDGPm_PP_no_1_fwd_complex [cytoplasm] | several | - | - | -
CDPDGPm_PP_no_1_rvs_complex_formation | PAS_chr1-3_0238_folding [mitochondrion] => CDPDGPm_PP_no_1_rvs_complex [cytoplasm] | several | - | - | -
ABUTDm_no_1_fwd_complex_formation | PAS_chr2-1_0506_folding [nucleus] => ABUTDm_no_1_fwd_complex [cytoplasm] | several | - | - | -
ACACT1_no_1_fwd_complex_formation | PAS_chr1-4_0304_folding [peroxisome] => ACACT1_no_1_fwd_complex [cytoplasm] | several | - | - | -
ACACT4p_no_2_fwd_complex_formation | PAS_chr2-1_0776_folding [peroxisome] => ACACT4p_no_2_fwd_complex [cytoplasm] | several | - | - | -
ACACT5p_no_2_fwd_complex_formation | PAS_chr2-1_0776_folding [peroxisome] => ACACT5p_no_2_fwd_complex [cytoplasm] | several | - | - | -
ACACT6p_no_2_fwd_complex_formation | PAS_chr2-1_0776_folding [peroxisome] => ACACT6p_no_2_fwd_complex [cytoplasm] | several | - | - | -
ACACT7p_no_2_fwd_complex_formation | PAS_chr2-1_0776_folding [peroxisome] => ACACT7p_no_2_fwd_complex [cytoplasm] | several | - | - | -
ACACT8p_no_2_fwd_complex_formation | PAS_chr2-1_0776_folding [peroxisome] => ACACT8p_no_2_fwd_complex [cytoplasm] | several | - | - | -
ACGKm_no_1_fwd_complex_formation | PAS_chr2-1_0168_folding [mitochondrion] => ACGKm_no_1_fwd_complex [cytoplasm] | several | - | - | -
ACGSm_no_1_fwd_complex_formation | PAS_chr1-4_0215_folding [mitochondrion] => ACGSm_no_1_fwd_complex [cytoplasm] | several | - | - | -
ACGSm_no_2_fwd_complex_formation | PAS_chr3_0176_folding [mitochondrion] => ACGSm_no_2_fwd_complex [cytoplasm] | several | - | - | -
ACLSm_no_1_fwd_complex_formation | PAS_chr2-1_0864_folding [mitochondrion] + PAS_chr4_0228_folding [mitochondrion] => ACLSm_no_1_fwd_complex [cytoplasm] | several | - | - | -
ACOAO4p_no_1_fwd_complex_formation | PAS_chr1-4_0538_folding [peroxisome] => ACOAO4p_no_1_fwd_complex [cytoplasm] | several | - | - | -
ACOAO5p_no_1_fwd_complex_formation | PAS_chr1-4_0538_folding [peroxisome] => ACOAO5p_no_1_fwd_complex [cytoplasm] | several | - | - | -
ACOAO6p_no_1_fwd_complex_formation | PAS_chr1-4_0538_folding [peroxisome] => ACOAO6p_no_1_fwd_complex [cytoplasm] | several | - | - | -
ACOAO7p_no_1_fwd_complex_formation | PAS_chr1-4_0538_folding [peroxisome] => ACOAO7p_no_1_fwd_complex [cytoplasm] | several | - | - | -
ACOAO8p_no_1_fwd_complex_formation | PAS_chr1-4_0538_folding [peroxisome] => ACOAO8p_no_1_fwd_complex [cytoplasm] | several | - | - | -
ACOATAm_no_1_fwd_complex_formation | PAS_chr3_0631_folding [mitochondrion] => ACOATAm_no_1_fwd_complex [cytoplasm] | several | - | - | -
ACOATAm_no_1_rvs_complex_formation | PAS_chr3_0631_folding [mitochondrion] => ACOATAm_no_1_rvs_complex [cytoplasm] | several | - | - | -
ACOATAm_no_2_fwd_complex_formation | PAS_chr3_1119_folding [mitochondrion] => ACOATAm_no_2_fwd_complex [cytoplasm] | several | - | - | -
ACOATAm_no_2_rvs_complex_formation | PAS_chr3_1119_folding [mitochondrion] => ACOATAm_no_2_rvs_complex [cytoplasm] | several | - | - | -
ACOATAm_no_3_fwd_complex_formation | PAS_chr2-1_0856_folding [mitochondrion] => ACOATAm_no_3_fwd_complex [cytoplasm] | several | - | - | -
ACOATAm_no_3_rvs_complex_formation | PAS_chr2-1_0856_folding [mitochondrion] => ACOATAm_no_3_rvs_complex [cytoplasm] | several | - | - | -
ACOATAm_no_5_fwd_complex_formation | PAS_chr4_0311_folding [mitochondrion] => ACOATAm_no_5_fwd_complex [cytoplasm] | several | - | - | -
ACOATAm_no_5_rvs_complex_formation | PAS_chr4_0311_folding [mitochondrion] => ACOATAm_no_5_rvs_complex [cytoplasm] | several | - | - | -
ACOATAm_no_6_fwd_complex_formation | PAS_chr4_0511_folding [mitochondrion] => ACOATAm_no_6_fwd_complex [cytoplasm] | several | - | - | -
ACOATAm_no_6_rvs_complex_formation | PAS_chr4_0511_folding [mitochondrion] => ACOATAm_no_6_rvs_complex [cytoplasm] | several | - | - | -
ACONT_no_1_fwd_complex_formation | PAS_chr1-3_0104_folding [mitochondrion] => ACONT_no_1_fwd_complex [cytoplasm] | several | - | - | -
ACONT_no_1_rvs_complex_formation | PAS_chr1-3_0104_folding [mitochondrion] => ACONT_no_1_rvs_complex [cytoplasm] | several | - | - | -
ACONTm_no_1_fwd_complex_formation | PAS_chr1-3_0104_folding [mitochondrion] => ACONTm_no_1_fwd_complex [cytoplasm] | several | - | - | -
ACONTm_no_1_rvs_complex_formation | PAS_chr1-3_0104_folding [mitochondrion] => ACONTm_no_1_rvs_complex [cytoplasm] | several | - | - | -
ACONTm_no_2_fwd_complex_formation | PAS_chr3_0659_folding [mitochondrion] => ACONTm_no_2_fwd_complex [cytoplasm] | several | - | - | -
ACONTm_no_2_rvs_complex_formation | PAS_chr3_0659_folding [mitochondrion] => ACONTm_no_2_rvs_complex [cytoplasm] | several | - | - | -
ACOTAim_no_1_fwd_complex_formation | PAS_chr4_0645_folding [mitochondrion] => ACOTAim_no_1_fwd_complex [cytoplasm] | several | - | - | -
ADK1m_no_1_fwd_complex_formation | PAS_chr2-1_0111_folding [mitochondrion] => ADK1m_no_1_fwd_complex [cytoplasm] | several | - | - | -
ADK1m_no_1_rvs_complex_formation | PAS_chr2-1_0111_folding [mitochondrion] => ADK1m_no_1_rvs_complex [cytoplasm] | several | - | - | -
AGPRim_no_1_fwd_complex_formation | PAS_chr2-1_0168_folding [mitochondrion] => AGPRim_no_1_fwd_complex [cytoplasm] | several | - | - | -
AKGDbm_no_1_fwd_complex_formation | PAS_chr2-1_0089_folding [mitochondrion] => AKGDbm_no_1_fwd_complex [cytoplasm] | several | - | - | -
AKGDbm_no_3_fwd_complex_formation | PAS_chr1-3_0094_folding [mitochondrion] => AKGDbm_no_3_fwd_complex [cytoplasm] | several | - | - | -
ALASm_no_1_fwd_complex_formation | PAS_chr2-1_0716_folding [mitochondrion] => ALASm_no_1_fwd_complex [cytoplasm] | several | - | - | -
ALATA_L_no_1_fwd_complex_formation | PAS_chr3_0482_folding [mitochondrion] => ALATA_L_no_1_fwd_complex [cytoplasm] | several | - | - | -
ALATA_L_no_1_rvs_complex_formation | PAS_chr3_0482_folding [mitochondrion] => ALATA_L_no_1_rvs_complex [cytoplasm] | several | - | - | -
ALATRS_no_1_fwd_complex_formation | PAS_chr3_0462_folding [mitochondrion] => ALATRS_no_1_fwd_complex [cytoplasm] | several | - | - | -
ALDD2xm_no_1_fwd_complex_formation | PAS_chr2-1_0506_folding [nucleus] => ALDD2xm_no_1_fwd_complex [cytoplasm] | several | - | - | -
AP4AHr_no_1_fwd_complex_formation | PAS_chr2-1_0146_folding [peroxisome] => AP4AHr_no_1_fwd_complex [cytoplasm] | several | - | - | -
AP4AHr_no_1_rvs_complex_formation | PAS_chr2-1_0146_folding [peroxisome] => AP4AHr_no_1_rvs_complex [cytoplasm] | several | - | - | -
ASNTRSm_no_1_fwd_complex_formation | PAS_chr1-1_0392_folding [mitochondrion] => ASNTRSm_no_1_fwd_complex [cytoplasm] | several | - | - | -
ASPTAm_no_1_fwd_complex_formation | PAS_chr1-1_0200_folding [mitochondrion] => ASPTAm_no_1_fwd_complex [cytoplasm] | several | - | - | -
ASPTAm_no_1_rvs_complex_formation | PAS_chr1-1_0200_folding [mitochondrion] => ASPTAm_no_1_rvs_complex [cytoplasm] | several | - | - | -
ASPTRSm_no_1_fwd_complex_formation | PAS_chr4_0101_folding [mitochondrion] => ASPTRSm_no_1_fwd_complex [cytoplasm] | several | - | - | -
ATP2tp_H_no_2_fwd_complex_formation | PAS_chr4_0122_folding [mitochondrion] => ATP2tp_H_no_2_fwd_complex [cytoplasm] | several | - | - | -
ATPtp_H_no_2_fwd_complex_formation | PAS_chr4_0122_folding [mitochondrion] => ATPtp_H_no_2_fwd_complex [cytoplasm] | several | - | - | -
BTSr_no_1_fwd_complex_formation | PAS_chr1-3_0052_folding [mitochondrion] => BTSr_no_1_fwd_complex [cytoplasm] | several | - | - | -
BTSr_no_1_rvs_complex_formation | PAS_chr1-3_0052_folding [mitochondrion] => BTSr_no_1_rvs_complex [cytoplasm] | several | - | - | -
C22STDS_no_2_fwd_complex_formation | PAS_chr3_0507_folding [endoplasmic reticulum] => C22STDS_no_2_fwd_complex [cytoplasm] | several | - | - | -
C4STMO1_no_1_fwd_complex_formation | PAS_chr3_0053_folding [endoplasmic reticulum] => C4STMO1_no_1_fwd_complex [cytoplasm] | several | - | - | -
CATp_no_1_fwd_complex_formation | PAS_chr2-2_0131_folding [peroxisome] => CATp_no_1_fwd_complex [cytoplasm] | several | - | - | -
CBPS_no_1_fwd_complex_formation | PAS_chr4_0138_folding [mitochondrion] + PAS_chr3_0799_folding [mitochondrion] => CBPS_no_1_fwd_complex [cytoplasm] | several | - | - | -
CHLPCTD_no_1_fwd_complex_formation | PAS_chr2-2_0401_folding [nucleus] => CHLPCTD_no_1_fwd_complex [cytoplasm] | several | - | - | -
CITtam_no_2_fwd_complex_formation | PAS_chr1-4_0420_folding [mitochondrion] => CITtam_no_2_fwd_complex [cytoplasm] | several | - | - | -
CITtam_no_2_rvs_complex_formation | PAS_chr1-4_0420_folding [mitochondrion] => CITtam_no_2_rvs_complex [cytoplasm] | several | - | - | -
CLPNSm_PP_no_1_fwd_complex_formation | PAS_chr3_0570_folding [mitochondrion] => CLPNSm_PP_no_1_fwd_complex [cytoplasm] | several | - | - | -
CSm_no_1_fwd_complex_formation | PAS_chr1-1_0475_folding [mitochondrion] => CSm_no_1_fwd_complex [cytoplasm] | several | - | - | -
CSNATm_no_1_fwd_complex_formation | PAS_chr3_0069_folding [mitochondrion] => CSNATm_no_1_fwd_complex [cytoplasm] | several | - | - | -
CSNATm_no_1_rvs_complex_formation | PAS_chr3_0069_folding [mitochondrion] => CSNATm_no_1_rvs_complex [cytoplasm] | several | - | - | -
CSNATp_no_1_fwd_complex_formation | PAS_chr3_0069_folding [mitochondrion] => CSNATp_no_1_fwd_complex [cytoplasm] | several | - | - | -
CSNATp_no_1_rvs_complex_formation | PAS_chr3_0069_folding [mitochondrion] => CSNATp_no_1_rvs_complex [cytoplasm] | several | - | - | -
CSp_no_1_fwd_complex_formation | PAS_chr1-1_0475_folding [mitochondrion] => CSp_no_1_fwd_complex [cytoplasm] | several | - | - | -
CYSTRS_no_1_fwd_complex_formation | PAS_chr1-4_0514_folding [mitochondrion] => CYSTRS_no_1_fwd_complex [cytoplasm] | several | - | - | -
DHAD1m_no_1_fwd_complex_formation | PAS_chr1-4_0458_folding [mitochondrion] => DHAD1m_no_1_fwd_complex [cytoplasm] | several | - | - | -
DHAD2m_no_1_fwd_complex_formation | PAS_chr1-4_0458_folding [mitochondrion] => DHAD2m_no_1_fwd_complex [cytoplasm] | several | - | - | -
D_LACDm_no_2_fwd_complex_formation | PAS_chr3_1021_folding [mitochondrion] => D_LACDm_no_2_fwd_complex [cytoplasm] | several | - | - | -
D_LACDm_no_3_fwd_complex_formation | PAS_chr4_0018_folding [mitochondrion] => D_LACDm_no_3_fwd_complex [cytoplasm] | several | - | - | -
DOLPMTcer_no_1_fwd_complex_formation | PAS_chr1-1_0459_folding [endoplasmic reticulum] => DOLPMTcer_no_1_fwd_complex [cytoplasm] | several | - | - | -
DPCOAK_no_1_fwd_complex_formation | PAS_chr4_0477_folding [mitochondrion] => DPCOAK_no_1_fwd_complex [cytoplasm] | several | - | - | -
ECOAH11p_no_1_fwd_complex_formation | PAS_chr2-1_0776_folding [peroxisome] => ECOAH11p_no_1_fwd_complex [cytoplasm] | several | - | - | -
ECOAH11p_no_1_rvs_complex_formation | PAS_chr2-1_0776_folding [peroxisome] => ECOAH11p_no_1_rvs_complex [cytoplasm] | several | - | - | -
ECOAH4p_no_1_fwd_complex_formation | PAS_chr2-1_0776_folding [peroxisome] => ECOAH4p_no_1_fwd_complex [cytoplasm] | several | - | - | -
ECOAH4p_no_1_rvs_complex_formation | PAS_chr2-1_0776_folding [peroxisome] => ECOAH4p_no_1_rvs_complex [cytoplasm] | several | - | - | -
ECOAH5p_no_1_fwd_complex_formation | PAS_chr2-1_0776_folding [peroxisome] => ECOAH5p_no_1_fwd_complex [cytoplasm] | several | - | - | -
ECOAH5p_no_1_rvs_complex_formation | PAS_chr2-1_0776_folding [peroxisome] => ECOAH5p_no_1_rvs_complex [cytoplasm] | several | - | - | -
ECOAH6p_no_1_fwd_complex_formation | PAS_chr2-1_0776_folding [peroxisome] => ECOAH6p_no_1_fwd_complex [cytoplasm] | several | - | - | -
ECOAH6p_no_1_rvs_complex_formation | PAS_chr2-1_0776_folding [peroxisome] => ECOAH6p_no_1_rvs_complex [cytoplasm] | several | - | - | -
ECOAH7p_no_1_fwd_complex_formation | PAS_chr2-1_0776_folding [peroxisome] => ECOAH7p_no_1_fwd_complex [cytoplasm] | several | - | - | -
ECOAH7p_no_1_rvs_complex_formation | PAS_chr2-1_0776_folding [peroxisome] => ECOAH7p_no_1_rvs_complex [cytoplasm] | several | - | - | -
ECOAH8p_no_1_fwd_complex_formation | PAS_chr2-1_0776_folding [peroxisome] => ECOAH8p_no_1_fwd_complex [cytoplasm] | several | - | - | -
ECOAH8p_no_1_rvs_complex_formation | PAS_chr2-1_0776_folding [peroxisome] => ECOAH8p_no_1_rvs_complex [cytoplasm] | several | - | - | -
EHGLAT_no_1_fwd_complex_formation | PAS_chr4_0645_folding [mitochondrion] => EHGLAT_no_1_fwd_complex [cytoplasm] | several | - | - | -
FA140COAabcp_no_2_fwd_complex_formation | PAS_chr2-2_0272_folding [peroxisome] => FA140COAabcp_no_2_fwd_complex [cytoplasm] | several | - | - | -
FA160COAabcp_no_2_fwd_complex_formation | PAS_chr2-2_0272_folding [peroxisome] => FA160COAabcp_no_2_fwd_complex [cytoplasm] | several | - | - | -
FA180COAabcp_no_2_fwd_complex_formation | PAS_chr2-2_0272_folding [peroxisome] => FA180COAabcp_no_2_fwd_complex [cytoplasm] | several | - | - | -
FA181COAabcp_no_2_fwd_complex_formation | PAS_chr2-2_0272_folding [peroxisome] => FA181COAabcp_no_2_fwd_complex [cytoplasm] | several | - | - | -
FACOAL160_no_3_fwd_complex_formation | PAS_chr1-4_0080_folding [endoplasmic reticulum] => FACOAL160_no_3_fwd_complex [cytoplasm] | several | - | - | -
FACOAL181_no_3_fwd_complex_formation | PAS_chr1-4_0080_folding [endoplasmic reticulum] => FACOAL181_no_3_fwd_complex [cytoplasm] | several | - | - | -
FACOAL182_no_3_fwd_complex_formation | PAS_chr1-4_0080_folding [endoplasmic reticulum] => FACOAL182_no_3_fwd_complex [cytoplasm] | several | - | - | -
FADFMNtm_no_1_fwd_complex_formation | PAS_chr3_0429_folding [mitochondrion] => FADFMNtm_no_1_fwd_complex [cytoplasm] | several | - | - | -
FBA_no_2_fwd_complex_formation | PAS_chr1-1_0319_folding [peroxisome] => FBA_no_2_fwd_complex [cytoplasm] | several | - | - | -
FBA_no_2_rvs_complex_formation | PAS_chr1-1_0319_folding [peroxisome] => FBA_no_2_rvs_complex [cytoplasm] | several | - | - | -
FBP_no_1_fwd_complex_formation | PAS_chr3_0868_folding [peroxisome] => FBP_no_1_fwd_complex [cytoplasm] | several | - | - | -
FCLTm_no_1_fwd_complex_formation | PAS_chr3_0264_folding [mitochondrion] => FCLTm_no_1_fwd_complex [cytoplasm] | several | - | - | -
FKYNH_no_1_fwd_complex_formation | PAS_chr3_1132_folding [mitochondrion] => FKYNH_no_1_fwd_complex [cytoplasm] | several | - | - | -
FMETTRSm_no_1_fwd_complex_formation | PAS_chr1-1_0212_folding [mitochondrion] => FMETTRSm_no_1_fwd_complex [cytoplasm] | several | - | - | -
FTHFLi_no_1_fwd_complex_formation | PAS_chr1-4_0632_folding [mitochondrion] => FTHFLi_no_1_fwd_complex [cytoplasm] | several | - | - | -
FUM_no_1_fwd_complex_formation | PAS_chr3_0647_folding [mitochondrion] => FUM_no_1_fwd_complex [cytoplasm] | several | - | - | -
FUM_no_1_rvs_complex_formation | PAS_chr3_0647_folding [mitochondrion] => FUM_no_1_rvs_complex [cytoplasm] | several | - | - | -
FUMm_no_1_fwd_complex_formation | PAS_chr3_0647_folding [mitochondrion] => FUMm_no_1_fwd_complex [cytoplasm] | several | - | - | -
FUMm_no_1_rvs_complex_formation | PAS_chr3_0647_folding [mitochondrion] => FUMm_no_1_rvs_complex [cytoplasm] | several | - | - | -
G3PD1ir_no_1_fwd_complex_formation | PAS_chr2-2_0111_folding [mitochondrion] => G3PD1ir_no_1_fwd_complex [cytoplasm] | several | - | - | -
G3PD1irm_no_1_fwd_complex_formation | PAS_chr2-2_0111_folding [mitochondrion] => G3PD1irm_no_1_fwd_complex [cytoplasm] | several | - | - | -
GCCam_no_1_fwd_complex_formation | PAS_FragB_0053_folding [mitochondrion] => GCCam_no_1_fwd_complex [cytoplasm] | several | - | - | -
GCCam_no_1_rvs_complex_formation | PAS_FragB_0053_folding [mitochondrion] => GCCam_no_1_rvs_complex [cytoplasm] | several | - | - | -
GCCam_no_3_fwd_complex_formation | PAS_chr2-2_0492_folding [mitochondrion] => GCCam_no_3_fwd_complex [cytoplasm] | several | - | - | -
GCCam_no_3_rvs_complex_formation | PAS_chr2-2_0492_folding [mitochondrion] => GCCam_no_3_rvs_complex [cytoplasm] | several | - | - | -
GCCam_no_4_fwd_complex_formation | PAS_FragB_0009_folding [mitochondrion] => GCCam_no_4_fwd_complex [cytoplasm] | several | - | - | -
GCCam_no_4_rvs_complex_formation | PAS_FragB_0009_folding [mitochondrion] => GCCam_no_4_rvs_complex [cytoplasm] | several | - | - | -
GCCbim_no_1_fwd_complex_formation | PAS_FragB_0053_folding [mitochondrion] => GCCbim_no_1_fwd_complex [cytoplasm] | several | - | - | -
GCCbim_no_3_fwd_complex_formation | PAS_chr2-2_0492_folding [mitochondrion] => GCCbim_no_3_fwd_complex [cytoplasm] | several | - | - | -
GCCbim_no_4_fwd_complex_formation | PAS_FragB_0009_folding [mitochondrion] => GCCbim_no_4_fwd_complex [cytoplasm] | several | - | - | -
GCCcm_no_1_fwd_complex_formation | PAS_FragB_0053_folding [mitochondrion] => GCCcm_no_1_fwd_complex [cytoplasm] | several | - | - | -
GCCcm_no_1_rvs_complex_formation | PAS_FragB_0053_folding [mitochondrion] => GCCcm_no_1_rvs_complex [cytoplasm] | several | - | - | -
GCCcm_no_3_fwd_complex_formation | PAS_chr2-2_0492_folding [mitochondrion] => GCCcm_no_3_fwd_complex [cytoplasm] | several | - | - | -
GCCcm_no_3_rvs_complex_formation | PAS_chr2-2_0492_folding [mitochondrion] => GCCcm_no_3_rvs_complex [cytoplasm] | several | - | - | -
GCCcm_no_4_fwd_complex_formation | PAS_FragB_0009_folding [mitochondrion] => GCCcm_no_4_fwd_complex [cytoplasm] | several | - | - | -
GCCcm_no_4_rvs_complex_formation | PAS_FragB_0009_folding [mitochondrion] => GCCcm_no_4_rvs_complex [cytoplasm] | several | - | - | -
GHMT2rm_no_1_fwd_complex_formation | PAS_chr4_0587_folding [mitochondrion] => GHMT2rm_no_1_fwd_complex [cytoplasm] | several | - | - | -
GHMT2rm_no_1_rvs_complex_formation | PAS_chr4_0587_folding [mitochondrion] => GHMT2rm_no_1_rvs_complex [cytoplasm] | several | - | - | -
GLCGSD_no_1_fwd_complex_formation | PAS_chr4_0579_folding [endoplasmic reticulum] => GLCGSD_no_1_fwd_complex [cytoplasm] | several | - | - | -
GLUTRSm_no_1_fwd_complex_formation | PAS_chr1-1_0241_folding [mitochondrion] => GLUTRSm_no_1_fwd_complex [cytoplasm] | several | - | - | -
GLYCt_no_2_fwd_complex_formation | PAS_chr4_0269_folding [nucleus] => GLYCt_no_2_fwd_complex [cytoplasm] | several | - | - | -
GLYCt_no_2_rvs_complex_formation | PAS_chr4_0269_folding [nucleus] => GLYCt_no_2_rvs_complex [cytoplasm] | several | - | - | -
GPDDA1_no_2_fwd_complex_formation | PAS_chr3_0305_folding [endoplasmic reticulum] => GPDDA1_no_2_fwd_complex [cytoplasm] | several | - | - | -
GTHO_no_2_fwd_complex_formation | PAS_chr4_0840_folding [endoplasmic reticulum] => GTHO_no_2_fwd_complex [cytoplasm] | several | - | - | -
GTHOm_no_1_fwd_complex_formation | PAS_chr1-4_0207_folding [mitochondrion] => GTHOm_no_1_fwd_complex [cytoplasm] | several | - | - | -
GTHPm_no_1_fwd_complex_formation | PAS_chr1-4_0207_folding [mitochondrion] => GTHPm_no_1_fwd_complex [cytoplasm] | several | - | - | -
HACD10p_no_3_fwd_complex_formation | PAS_chr2-1_0776_folding [peroxisome] => HACD10p_no_3_fwd_complex [cytoplasm] | several | - | - | -
HACD10p_no_3_rvs_complex_formation | PAS_chr2-1_0776_folding [peroxisome] => HACD10p_no_3_rvs_complex [cytoplasm] | several | - | - | -
HACD4p_no_3_fwd_complex_formation | PAS_chr2-1_0776_folding [peroxisome] => HACD4p_no_3_fwd_complex [cytoplasm] | several | - | - | -
HACD4p_no_3_rvs_complex_formation | PAS_chr2-1_0776_folding [peroxisome] => HACD4p_no_3_rvs_complex [cytoplasm] | several | - | - | -
HACD5p_no_3_fwd_complex_formation | PAS_chr2-1_0776_folding [peroxisome] => HACD5p_no_3_fwd_complex [cytoplasm] | several | - | - | -
HACD5p_no_3_rvs_complex_formation | PAS_chr2-1_0776_folding [peroxisome] => HACD5p_no_3_rvs_complex [cytoplasm] | several | - | - | -
HACD6p_no_3_fwd_complex_formation | PAS_chr2-1_0776_folding [peroxisome] => HACD6p_no_3_fwd_complex [cytoplasm] | several | - | - | -
HACD6p_no_3_rvs_complex_formation | PAS_chr2-1_0776_folding [peroxisome] => HACD6p_no_3_rvs_complex [cytoplasm] | several | - | - | -
HACD7p_no_3_fwd_complex_formation | PAS_chr2-1_0776_folding [peroxisome] => HACD7p_no_3_fwd_complex [cytoplasm] | several | - | - | -
HACD7p_no_3_rvs_complex_formation | PAS_chr2-1_0776_folding [peroxisome] => HACD7p_no_3_rvs_complex [cytoplasm] | several | - | - | -
HACD8p_no_3_fwd_complex_formation | PAS_chr2-1_0776_folding [peroxisome] => HACD8p_no_3_fwd_complex [cytoplasm] | several | - | - | -
HACD8p_no_3_rvs_complex_formation | PAS_chr2-1_0776_folding [peroxisome] => HACD8p_no_3_rvs_complex [cytoplasm] | several | - | - | -
HACNHm_no_1_fwd_complex_formation | PAS_chr4_0795_folding [mitochondrion] => HACNHm_no_1_fwd_complex [cytoplasm] | several | - | - | -
HACNHm_no_1_rvs_complex_formation | PAS_chr4_0795_folding [mitochondrion] => HACNHm_no_1_rvs_complex [cytoplasm] | several | - | - | -
HCITSm_no_1_fwd_complex_formation | PAS_chr1-4_0421_folding [nucleus] => HCITSm_no_1_fwd_complex [cytoplasm] | several | - | - | -
HISTRS_no_1_fwd_complex_formation | PAS_chr1-3_0244_folding [mitochondrion] => HISTRS_no_1_fwd_complex [cytoplasm] | several | - | - | -
HISTRSm_no_1_fwd_complex_formation | PAS_chr1-3_0244_folding [mitochondrion] => HISTRSm_no_1_fwd_complex [cytoplasm] | several | - | - | -
ICDHy_no_1_fwd_complex_formation | PAS_chr2-1_0580_folding [endoplasmic reticulum] => ICDHy_no_1_fwd_complex [cytoplasm] | several | - | - | -
ILETA_no_1_fwd_complex_formation | PAS_chr4_0248_folding [mitochondrion] => ILETA_no_1_fwd_complex [cytoplasm] | several | - | - | -
ILETA_no_1_rvs_complex_formation | PAS_chr4_0248_folding [mitochondrion] => ILETA_no_1_rvs_complex [cytoplasm] | several | - | - | -
ILETRSm_no_1_fwd_complex_formation | PAS_chr2-1_0123_folding [mitochondrion] => ILETRSm_no_1_fwd_complex [cytoplasm] | several | - | - | -
KARA1im_no_1_fwd_complex_formation | PAS_chr1-1_0432_folding [mitochondrion] => KARA1im_no_1_fwd_complex [cytoplasm] | several | - | - | -
LEUTA_no_1_fwd_complex_formation | PAS_chr4_0248_folding [mitochondrion] => LEUTA_no_1_fwd_complex [cytoplasm] | several | - | - | -
LEUTA_no_1_rvs_complex_formation | PAS_chr4_0248_folding [mitochondrion] => LEUTA_no_1_rvs_complex [cytoplasm] | several | - | - | -
LNS14DM_no_1_fwd_complex_formation | PAS_chr3_0957_folding [endoplasmic reticulum] => LNS14DM_no_1_fwd_complex [cytoplasm] | several | - | - | -
LYSTRSm_no_1_fwd_complex_formation | PAS_chr1-1_0047_folding [mitochondrion] => LYSTRSm_no_1_fwd_complex [cytoplasm] | several | - | - | -
MALS_no_2_fwd_complex_formation | PAS_chr1-4_0459_folding [peroxisome] => MALS_no_2_fwd_complex [cytoplasm] | several | - | - | -
MCITDm_no_1_fwd_complex_formation | PAS_chr4_0795_folding [mitochondrion] => MCITDm_no_1_fwd_complex [cytoplasm] | several | - | - | -
MCITDm_no_1_rvs_complex_formation | PAS_chr4_0795_folding [mitochondrion] => MCITDm_no_1_rvs_complex [cytoplasm] | several | - | - | -
MCOATAm_no_1_fwd_complex_formation | PAS_chr3_0631_folding [mitochondrion] => MCOATAm_no_1_fwd_complex [cytoplasm] | several | - | - | -
MCOATAm_no_1_rvs_complex_formation | PAS_chr3_0631_folding [mitochondrion] => MCOATAm_no_1_rvs_complex [cytoplasm] | several | - | - | -
MCOATAm_no_2_fwd_complex_formation | PAS_chr3_1119_folding [mitochondrion] => MCOATAm_no_2_fwd_complex [cytoplasm] | several | - | - | -
MCOATAm_no_2_rvs_complex_formation | PAS_chr3_1119_folding [mitochondrion] => MCOATAm_no_2_rvs_complex [cytoplasm] | several | - | - | -
MCOATAm_no_3_fwd_complex_formation | PAS_chr2-1_0856_folding [mitochondrion] => MCOATAm_no_3_fwd_complex [cytoplasm] | several | - | - | -
MCOATAm_no_3_rvs_complex_formation | PAS_chr2-1_0856_folding [mitochondrion] => MCOATAm_no_3_rvs_complex [cytoplasm] | several | - | - | -
MCOATAm_no_5_fwd_complex_formation | PAS_chr4_0311_folding [mitochondrion] => MCOATAm_no_5_fwd_complex [cytoplasm] | several | - | - | -
MCOATAm_no_5_rvs_complex_formation | PAS_chr4_0311_folding [mitochondrion] => MCOATAm_no_5_rvs_complex [cytoplasm] | several | - | - | -
MCOATAm_no_6_fwd_complex_formation | PAS_chr4_0511_folding [mitochondrion] => MCOATAm_no_6_fwd_complex [cytoplasm] | several | - | - | -
MCOATAm_no_6_rvs_complex_formation | PAS_chr4_0511_folding [mitochondrion] => MCOATAm_no_6_rvs_complex [cytoplasm] | several | - | - | -
MDHm_no_1_fwd_complex_formation | PAS_chr2-1_0238_folding [mitochondrion] => MDHm_no_1_fwd_complex [cytoplasm] | several | - | - | -
MDHm_no_1_rvs_complex_formation | PAS_chr2-1_0238_folding [mitochondrion] => MDHm_no_1_rvs_complex [cytoplasm] | several | - | - | -
ME1m_no_1_fwd_complex_formation | PAS_chr3_0181_folding [mitochondrion] => ME1m_no_1_fwd_complex [cytoplasm] | several | - | - | -
METTRSm_no_1_fwd_complex_formation | PAS_chr2-1_0396_folding [mitochondrion] => METTRSm_no_1_fwd_complex [cytoplasm] | several | - | - | -
MOHMT_no_1_fwd_complex_formation | PAS_chr3_1012_folding [mitochondrion] => MOHMT_no_1_fwd_complex [cytoplasm] | several | - | - | -
MTHFD_no_1_fwd_complex_formation | PAS_chr1-3_0220_folding [mitochondrion] => MTHFD_no_1_fwd_complex [cytoplasm] | several | - | - | -
MTHFD_no_1_rvs_complex_formation | PAS_chr1-3_0220_folding [mitochondrion] => MTHFD_no_1_rvs_complex [cytoplasm] | several | - | - | -
MTHFD2i_no_1_fwd_complex_formation | PAS_chr1-3_0220_folding [mitochondrion] => MTHFD2i_no_1_fwd_complex [cytoplasm] | several | - | - | -
MTHFDm_no_1_fwd_complex_formation | PAS_chr1-4_0632_folding [mitochondrion] => MTHFDm_no_1_fwd_complex [cytoplasm] | several | - | - | -
MTHFDm_no_1_rvs_complex_formation | PAS_chr1-4_0632_folding [mitochondrion] => MTHFDm_no_1_rvs_complex [cytoplasm] | several | - | - | -
NADK_no_2_fwd_complex_formation | PAS_chr1-4_0124_folding [mitochondrion] => NADK_no_2_fwd_complex [cytoplasm] | several | - | - | -
NADKm_no_1_fwd_complex_formation | PAS_chr1-4_0124_folding [mitochondrion] => NADKm_no_1_fwd_complex [cytoplasm] | several | - | - | -
OCBTi_no_1_fwd_complex_formation | PAS_chr3_0623_folding [mitochondrion] => OCBTi_no_1_fwd_complex [cytoplasm] | several | - | - | -
OMCDC_no_1_fwd_complex_formation | PAS_chr4_0248_folding [mitochondrion] => OMCDC_no_1_fwd_complex [cytoplasm] | several | - | - | -
ORNt3m_no_1_fwd_complex_formation | PAS_chr2-1_0530_folding [mitochondrion] => ORNt3m_no_1_fwd_complex [cytoplasm] | several | - | - | -
ORNt3m_no_2_fwd_complex_formation | PAS_chr3_0100_folding [mitochondrion] => ORNt3m_no_2_fwd_complex [cytoplasm] | several | - | - | -
ORNTACim_no_1_fwd_complex_formation | PAS_chr3_0176_folding [mitochondrion] => ORNTACim_no_1_fwd_complex [cytoplasm] | several | - | - | -
PDHcm_no_1_fwd_complex_formation | PAS_chr2-1_0089_folding [mitochondrion] => PDHcm_no_1_fwd_complex [cytoplasm] | several | - | - | -
PDHcm_no_3_fwd_complex_formation | PAS_chr1-3_0094_folding [mitochondrion] => PDHcm_no_3_fwd_complex [cytoplasm] | several | - | - | -
PHCDm_no_1_fwd_complex_formation | PAS_chr2-2_0496_folding [mitochondrion] => PHCDm_no_1_fwd_complex [cytoplasm] | several | - | - | -
PHETRSm_no_1_fwd_complex_formation | PAS_chr1-4_0558_folding [mitochondrion] => PHETRSm_no_1_fwd_complex [cytoplasm] | several | - | - | -
PI45BP5P_no_1_fwd_complex_formation | PAS_chr1-3_0235_folding [endoplasmic reticulum] => PI45BP5P_no_1_fwd_complex [cytoplasm] | several | - | - | -
PIt2r_no_1_fwd_complex_formation | PAS_chr3_0495_folding [vacuolar membrane] => PIt2r_no_1_fwd_complex [cytoplasm] | several | - | - | -
PIt2r_no_1_rvs_complex_formation | PAS_chr3_0495_folding [vacuolar membrane] => PIt2r_no_1_rvs_complex [cytoplasm] | several | - | - | -
PIt2r_no_2_fwd_complex_formation | PAS_chr4_0337_folding [vacuolar membrane] => PIt2r_no_2_fwd_complex [cytoplasm] | several | - | - | -
PIt2r_no_2_rvs_complex_formation | PAS_chr4_0337_folding [vacuolar membrane] => PIt2r_no_2_rvs_complex [cytoplasm] | several | - | - | -
PPA_no_2_fwd_complex_formation | PAS_chr1-3_0070_folding [mitochondrion] => PPA_no_2_fwd_complex [cytoplasm] | several | - | - | -
PPAm_no_1_fwd_complex_formation | PAS_chr1-3_0070_folding [mitochondrion] => PPAm_no_1_fwd_complex [cytoplasm] | several | - | - | -
PRO1xm_no_1_fwd_complex_formation | PAS_chr1-3_0269_folding [mitochondrion] => PRO1xm_no_1_fwd_complex [cytoplasm] | several | - | - | -
PROTRS_no_1_fwd_complex_formation | PAS_chr2-2_0209_folding [mitochondrion] => PROTRS_no_1_fwd_complex [cytoplasm] | several | - | - | -
RPI_no_2_fwd_complex_formation | PAS_chr4_0213_folding [mitochondrion] => RPI_no_2_fwd_complex [cytoplasm] | several | - | - | -
RPI_no_2_rvs_complex_formation | PAS_chr4_0213_folding [mitochondrion] => RPI_no_2_rvs_complex [cytoplasm] | several | - | - | -
SAM24MT_no_1_fwd_complex_formation | PAS_chr3_0371_folding [endoplasmic reticulum] => SAM24MT_no_1_fwd_complex [cytoplasm] | several | - | - | -
SERD_L_no_1_fwd_complex_formation | PAS_chr1-4_0243_folding [mitochondrion] => SERD_L_no_1_fwd_complex [cytoplasm] | several | - | - | -
SERTRS_no_1_fwd_complex_formation | PAS_chr1-4_0104_folding [mitochondrion] => SERTRS_no_1_fwd_complex [cytoplasm] | several | - | - | -
SO4ti_no_1_fwd_complex_formation | PAS_chr1-1_0266_folding [vacuolar membrane] => SO4ti_no_1_fwd_complex [cytoplasm] | several | - | - | -
SQLS_no_1_fwd_complex_formation | PAS_chr3_0317_folding [endoplasmic reticulum] => SQLS_no_1_fwd_complex [cytoplasm] | several | - | - | -
SSALy_no_1_fwd_complex_formation | PAS_chr1-3_0024_folding [mitochondrion] => SSALy_no_1_fwd_complex [cytoplasm] | several | - | - | -
SUCD1m_no_1_fwd_complex_formation | PAS_chr3_0225_folding [peroxisome] => SUCD1m_no_1_fwd_complex [cytoplasm] | several | - | - | -
SUCD1m_no_1_rvs_complex_formation | PAS_chr3_0225_folding [peroxisome] => SUCD1m_no_1_rvs_complex [cytoplasm] | several | - | - | -
SUCD3_u6m_no_1_fwd_complex_formation | PAS_chr2-2_0283_folding [mitochondrion] + PAS_chr3_1111_folding [mitochondrion] + PAS_chr1-4_0487_folding [mitochondrion] + PAS_chr4_0733_folding [mitochondrion] + PAS_chr3_0424_folding [mitochondrion] => SUCD3_u6m_no_1_fwd_complex [cytoplasm] | several | - | - | -
SUCFUMtm_no_2_fwd_complex_formation | PAS_chr4_0688_folding [mitochondrion] => SUCFUMtm_no_2_fwd_complex [cytoplasm] | several | - | - | -
SUCFUMtm_no_3_fwd_complex_formation | PAS_chr2-1_0166_folding [mitochondrion] => SUCFUMtm_no_3_fwd_complex [cytoplasm] | several | - | - | -
SUCOASm_no_1_fwd_complex_formation | PAS_chr2-2_0407_folding [mitochondrion] + PAS_chr3_0831_folding [mitochondrion] => SUCOASm_no_1_fwd_complex [cytoplasm] | several | - | - | -
SUCOASm_no_1_rvs_complex_formation | PAS_chr2-2_0407_folding [mitochondrion] + PAS_chr3_0831_folding [mitochondrion] => SUCOASm_no_1_rvs_complex [cytoplasm] | several | - | - | -
TALA_no_2_fwd_complex_formation | PAS_chr2-2_0338_folding [peroxisome] => TALA_no_2_fwd_complex [cytoplasm] | several | - | - | -
TALA_no_2_rvs_complex_formation | PAS_chr2-2_0338_folding [peroxisome] => TALA_no_2_rvs_complex [cytoplasm] | several | - | - | -
THFATm_no_1_fwd_complex_formation | PAS_FragB_0053_folding [mitochondrion] => THFATm_no_1_fwd_complex [cytoplasm] | several | - | - | -
THFATm_no_2_fwd_complex_formation | PAS_chr2-2_0492_folding [mitochondrion] => THFATm_no_2_fwd_complex [cytoplasm] | several | - | - | -
THFATm_no_3_fwd_complex_formation | PAS_FragB_0009_folding [mitochondrion] => THFATm_no_3_fwd_complex [cytoplasm] | several | - | - | -
THFATm_no_4_fwd_complex_formation | PAS_chr1-4_0593_folding [mitochondrion] + PAS_chr2-2_0294_folding [mitochondrion] => THFATm_no_4_fwd_complex [cytoplasm] | several | - | - | -
THRD_L_no_1_fwd_complex_formation | PAS_chr1-4_0243_folding [mitochondrion] => THRD_L_no_1_fwd_complex [cytoplasm] | several | - | - | -
THRTRSm_no_1_fwd_complex_formation | PAS_chr2-1_0673_folding [mitochondrion] => THRTRSm_no_1_fwd_complex [cytoplasm] | several | - | - | -
TRIGS_PP_no_1_fwd_complex_formation | PAS_chr2-1_0694_folding [nucleus] => TRIGS_PP_no_1_fwd_complex [cytoplasm] | several | - | - | -
TRPTRSm_no_1_fwd_complex_formation | PAS_chr2-2_0245_folding [mitochondrion] => TRPTRSm_no_1_fwd_complex [cytoplasm] | several | - | - | -
TYRTRSm_no_1_fwd_complex_formation | PAS_chr3_1110_folding [mitochondrion] => TYRTRSm_no_1_fwd_complex [cytoplasm] | several | - | - | -
VALTA_no_1_fwd_complex_formation | PAS_chr4_0248_folding [mitochondrion] => VALTA_no_1_fwd_complex [cytoplasm] | several | - | - | -
VALTA_no_1_rvs_complex_formation | PAS_chr4_0248_folding [mitochondrion] => VALTA_no_1_rvs_complex [cytoplasm] | several | - | - | -
CCP2m_no_1_fwd_complex_formation | PAS_chr2-2_0127_folding [mitochondrion] => CCP2m_no_1_fwd_complex [cytoplasm] | several | - | - | -
CCP2m_no_3_fwd_complex_formation | PAS_chr4_0018_folding [mitochondrion] => CCP2m_no_3_fwd_complex [cytoplasm] | several | - | - | -
L_LACD2cm_no_1_fwd_complex_formation | PAS_chr4_0018_folding [mitochondrion] => L_LACD2cm_no_1_fwd_complex [cytoplasm] | several | - | - | -
L_LACD2cm_no_2_fwd_complex_formation | PAS_chr4_0272_folding [mitochondrion] => L_LACD2cm_no_2_fwd_complex [cytoplasm] | several | - | - | -
D_LACDcm_no_1_fwd_complex_formation | PAS_chr4_0272_folding [mitochondrion] => D_LACDcm_no_1_fwd_complex [cytoplasm] | several | - | - | -
D_LACDcm_no_2_fwd_complex_formation | PAS_chr4_0018_folding [mitochondrion] => D_LACDcm_no_2_fwd_complex [cytoplasm] | several | - | - | -
D_LACDcm_no_3_fwd_complex_formation | PAS_chr4_0018_folding [mitochondrion] => D_LACDcm_no_3_fwd_complex [cytoplasm] | several | - | - | -
D_LACDcm_no_4_fwd_complex_formation | PAS_chr3_1021_folding [mitochondrion] => D_LACDcm_no_4_fwd_complex [cytoplasm] | several | - | - | -
AGTi_no_1_fwd_complex_formation | PAS_chr4_0416_folding [mitochondrion] => AGTi_no_1_fwd_complex [cytoplasm] | several | - | - | -
AOD_no_1_fwd_complex_formation | PAS_chr4_0821_folding [peroxisome] => AOD_no_1_fwd_complex [cytoplasm] | several | - | - | -
AOD_no_2_fwd_complex_formation | PAS_chr4_0152_folding [peroxisome] => AOD_no_2_fwd_complex [cytoplasm] | several | - | - | -
MCITSm_no_1_fwd_complex_formation | PAS_chr1-1_0475_folding [mitochondrion] => MCITSm_no_1_fwd_complex [cytoplasm] | several | - | - | -
TAGL_PP_no_1_fwd_complex_formation | PAS_chr2-1_0694_folding [nucleus] => TAGL_PP_no_1_fwd_complex [cytoplasm] | several | - | - | -
PSERDm_PP_no_1_fwd_complex_formation | PAS_chr1-4_0019_folding [mitochondrion] => PSERDm_PP_no_1_fwd_complex [cytoplasm] | several | - | - | -
2HMHMBQMTm_no_1_fwd_complex_formation | PAS_chr3_0169_folding [mitochondrion] => 2HMHMBQMTm_no_1_fwd_complex [cytoplasm] | several | - | - | -
3DH5HPBMTm_no_1_fwd_complex_formation | PAS_chr3_0169_folding [mitochondrion] => 3DH5HPBMTm_no_1_fwd_complex [cytoplasm] | several | - | - | -

Subsystem: Transport